One carbon pool by folate - Metamycoplasma hominis ATCC 27545
KEGG pathway mhom00670
Organism: Metamycoplasma hominis ATCC 27545 (Prokaryotes > Bacteria > Mycoplasmatota > Metamycoplasma)
Derived from the reference map by orthology, which does not show that the pathway is active here.
Class: Metabolism > Metabolism of cofactors and vitamins

C1-unit interconversion, prokaryotes (module M00140, partly present):
1) Tetrahydrofolate <=> 5,10-Methylenetetrahydrofolate. 5,10-Methylenetetrahydrofolate + Glycine + H2O <=> Tetrahydrofolate + L-Serine (R00945, EC 2.1.2.1). Catalysed by glycine hydroxymethyltransferase: glyA (MLBD4_02770).
2) 5,10-Methylenetetrahydrofolate <=> 5,10-Methenyltetrahydrofolate. 5,10-Methylenetetrahydrofolate + NADP+ <=> 5,10-Methenyltetrahydrofolate + NADPH (R01220, EC 1.5.1.5). Catalysed by methylenetetrahydrofolate dehydrogenase (NADP+) / methenyltetrahydrofolate cyclohydrolase: folD (MLBD4_01090).
3) 5,10-Methenyltetrahydrofolate <=> 10-Formyltetrahydrofolate. 5,10-Methenyltetrahydrofolate + H2O <=> 10-Formyltetrahydrofolate + H+ (R01655, EC 3.5.4.9). Catalysed by methylenetetrahydrofolate dehydrogenase (NADP+) / methenyltetrahydrofolate cyclohydrolase: folD.
4) 10-Formyltetrahydrofolate <=> Tetrahydrofolate. Reaction R00943. No gene is listed for this step.

Further reactions:
* 10-Formyltetrahydrofolate => Tetrahydrofolate. L-Methionyl-tRNA + 10-Formyltetrahydrofolate <=> Tetrahydrofolate + N-Formylmethionyl-tRNA (R03940, EC 2.1.2.9). Catalysed by methionyl-tRNA formyltransferase: fmt (MLBD4_02535).
